Transport reactions in Homo sapiens (part 14 of 22)
Subsystem of blankName (saracardoso/Metabolic_Models), a genome-scale metabolic model of Homo sapiens. It holds 4034 reactions and 586 genes.

2351. MAR09757
   7-palmitoleic acid [lysosome] -> 7-palmitoleic acid [cytosol] Closed in the default model.

2352. MAR09758
   8,11-eicosadienoic acid [lysosome] -> 8,11-eicosadienoic acid [cytosol] Closed in the default model.

2353. MAR09759
   9-eicosenoic acid [lysosome] -> 9-eicosenoic acid [cytosol] Closed in the default model.

2354. MAR09760
   9-heptadecylenic acid [lysosome] -> 9-heptadecylenic acid [cytosol] Closed in the default model.

2355. MAR09761
   adrenic acid [lysosome] -> adrenic acid [cytosol] Closed in the default model.

2356. MAR09762
   arachidonate [lysosome] -> arachidonate [cytosol] Closed in the default model.

2357. MAR09763
   behenic acid [lysosome] -> behenic acid [cytosol] Closed in the default model.

2358. MAR09764
   cerotic acid [lysosome] -> cerotic acid [cytosol] Closed in the default model.

2359. MAR09765
   cis-cetoleic acid [lysosome] -> cis-cetoleic acid [cytosol] Closed in the default model.

2360. MAR09766
   cis-erucic acid [lysosome] -> cis-erucic acid [cytosol] Closed in the default model.

2361. MAR09767
   cis-gondoic acid [lysosome] -> cis-gondoic acid [cytosol] Closed in the default model.

2362. MAR09768
   cis-vaccenic acid [lysosome] -> cis-vaccenic acid [cytosol] Closed in the default model.

2363. MAR09769
   DHA [lysosome] -> DHA [cytosol] Closed in the default model.

2364. MAR09770
   dihomo-gamma-linolenate [lysosome] -> dihomo-gamma-linolenate [cytosol] Closed in the default model.

2365. MAR09771
   DPA [lysosome] -> DPA [cytosol] Closed in the default model.

2366. MAR09772
   eicosanoate [lysosome] -> eicosanoate [cytosol] Closed in the default model.

2367. MAR09773
   elaidate [lysosome] -> elaidate [cytosol] Closed in the default model.

2368. MAR09774
   EPA [lysosome] -> EPA [cytosol] Closed in the default model.

2369. MAR09775
   gamma-linolenate [lysosome] -> gamma-linolenate [cytosol] Closed in the default model.

2370. MAR09776
   henicosanoic acid [lysosome] -> henicosanoic acid [cytosol] Closed in the default model.

2371. MAR09777
   lauric acid [lysosome] -> lauric acid [cytosol] Closed in the default model.

2372. MAR09778
   lignocerate [lysosome] -> lignocerate [cytosol] Closed in the default model.

2373. MAR09779
   linoleate [lysosome] -> linoleate [cytosol] Closed in the default model.

2374. MAR09780
   linolenate [lysosome] -> linolenate [cytosol] Closed in the default model.

2375. MAR09781
   margaric acid [lysosome] -> margaric acid [cytosol] Closed in the default model.

2376. MAR09782
   mead acid [lysosome] -> mead acid [cytosol] Closed in the default model.

2377. MAR09783
   myristic acid [lysosome] -> myristic acid [cytosol] Closed in the default model.

2378. MAR09784
   nervonic acid [lysosome] -> nervonic acid [cytosol] Closed in the default model.

2379. MAR00339
   ATP [cytosol] + H2O [cytosol] + nervonic acid [cytosol] -> ADP [cytosol] + H+ [cytosol] + nervonic acid [extracellular] + Pi [cytosol]
   Genes: ABCA1 Closed in the default model.

2380. MAR00336
   nervonic acid [extracellular] -> nervonic acid [cytosol]
   Genes: SLC27A6 or FABP3 or SLC27A1 or CD36 or SLC27A3 or FABP2 or FABP1 or FABP7 or FABP5 or SLC27A4 or FABP6 or FABP4 or FABP12 or FABP9

2381. MAR08947, EC 6.2.1.-
   Na+ [extracellular] + nervonic acid [extracellular] -> Na+ [cytosol] + nervonic acid [cytosol]
   Genes: SLC27A6 or SLC27A1 or SLC27A3 or SLC27A4
   MetaNetX MNXR99460 Closed in the default model.

2382. Transport of 15-Tetracosenoate, Diffusion (MAR11581)
   ATP [cytosol] + H2O [cytosol] + nervonic acid [extracellular] -> ADP [cytosol] + H+ [cytosol] + nervonic acid [cytosol] + Pi [cytosol]
   Genes: SLC27A5 or SLC27A6 or SLC27A1 or SLC27A2 or SLC27A3 or SLC27A4
   Evidence: PMID 16868315, 17901542, 16357361, 17495600 Closed in the default model.

2383. MAR09785
   nonadecylic acid [lysosome] -> nonadecylic acid [cytosol] Closed in the default model.

2384. MAR00281
   ATP [cytosol] + H2O [cytosol] + nonadecylic acid [cytosol] -> ADP [cytosol] + H+ [cytosol] + nonadecylic acid [extracellular] + Pi [cytosol]
   Genes: ABCA1 Closed in the default model.

2385. MAR00278
   nonadecylic acid [extracellular] -> nonadecylic acid [cytosol]
   Genes: SLC27A6 or FABP3 or SLC27A1 or CD36 or SLC27A3 or FABP2 or FABP1 or FABP7 or FABP5 or SLC27A4 or FABP6 or FABP4 or FABP12 or FABP9

2386. MAR09786
   oleate [lysosome] -> oleate [cytosol] Closed in the default model.

2387. MAR00265
   ATP [cytosol] + H2O [cytosol] + oleate [cytosol] -> ADP [cytosol] + H+ [cytosol] + oleate [extracellular] + Pi [cytosol]
   Genes: ABCA1
   Evidence: PMID 16858612
   MetaNetX MNXR105488 Closed in the default model.

2388. MAR00262
   oleate [extracellular] -> oleate [cytosol]
   Genes: SLC27A6 or FABP3 or SLC27A1 or CD36 or SLC27A3 or FABP2 or FABP1 or FABP7 or FABP5 or SLC27A4 or FABP6 or FABP4 or FABP12 or FABP9
   Evidence: PMID 12883891, 12856180, 11023036, 1554704, 18021224, 4553030, 793184, 8725559, 8781017, 12739169
   MetaNetX MNXR99110 Closed in the default model.

2389. MAR08940, EC 6.2.1.-
   Na+ [extracellular] + oleate [extracellular] -> Na+ [cytosol] + oleate [cytosol]
   Genes: SLC27A6 or SLC27A1 or SLC27A3 or SLC27A4
   MetaNetX MNXR99453 Closed in the default model.

2390. Uptake of Octadecenoate (MAR07156)
   ATP [cytosol] + CoA [cytosol] + oleate [extracellular] -> AMP [cytosol] + oleoyl-CoA [cytosol] + PPi [cytosol]
   Genes: SLC27A4
   Evidence: PMID 10518211, 20086080, 12856180, 26635907
   MetaNetX MNXR102175

2391. Fatty Acid Intracellular Transport (MAR01562)
   oleoyl-CoA [cytosol] <-> oleoyl-CoA [peroxisome]
   MetaNetX MNXR102156

2392. Postulated Transport Reaction (MAR02377), EC 2.3.1.86
   oleoyl-CoA [cytosol] -> oleoyl-CoA [mitochondria]
   MetaNetX MNXR102156 Closed in the default model.

2393. MAR09787
   omega-3-arachidonic acid [lysosome] -> omega-3-arachidonic acid [cytosol] Closed in the default model.

2394. MAR00359
   ATP [cytosol] + H2O [cytosol] + omega-3-arachidonic acid [cytosol] -> ADP [cytosol] + H+ [cytosol] + omega-3-arachidonic acid [extracellular] + Pi [cytosol]
   Genes: ABCA1 Closed in the default model.

2395. MAR00356
   omega-3-arachidonic acid [extracellular] -> omega-3-arachidonic acid [cytosol]
   Genes: SLC27A6 or FABP3 or SLC27A1 or CD36 or SLC27A3 or FABP2 or FABP1 or FABP7 or FABP5 or SLC27A4 or FABP6 or FABP4 or FABP12 or FABP9

2396. MAR09788
   palmitate [lysosome] -> palmitate [cytosol] Closed in the default model.

2397. MAR09789
   palmitolate [lysosome] -> palmitolate [cytosol] Closed in the default model.

2398. MAR09790
   pentadecylic acid [lysosome] -> pentadecylic acid [cytosol] Closed in the default model.

2399. MAR00215
   ATP [cytosol] + H2O [cytosol] + pentadecylic acid [cytosol] -> ADP [cytosol] + H+ [cytosol] + pentadecylic acid [extracellular] + Pi [cytosol]
   Genes: ABCA1 Closed in the default model.

2400. MAR00212
   pentadecylic acid [extracellular] -> pentadecylic acid [cytosol]
   Genes: SLC27A6 or FABP3 or SLC27A1 or CD36 or SLC27A3 or FABP2 or FABP1 or FABP7 or FABP5 or SLC27A4 or FABP6 or FABP4 or FABP12 or FABP9

2401. MAR09791
   physeteric acid [lysosome] -> physeteric acid [cytosol] Closed in the default model.

2402. MAR00211
   ATP [cytosol] + H2O [cytosol] + physeteric acid [cytosol] -> ADP [cytosol] + H+ [cytosol] + physeteric acid [extracellular] + Pi [cytosol]
   Genes: ABCA1

2403. MAR00208
   physeteric acid [extracellular] -> physeteric acid [cytosol]
   Genes: SLC27A6 or FABP3 or SLC27A1 or CD36 or SLC27A3 or FABP2 or FABP1 or FABP7 or FABP5 or SLC27A4 or FABP6 or FABP4 or FABP12 or FABP9 Closed in the default model.

2404. MAR09792
   stearate [lysosome] -> stearate [cytosol] Closed in the default model.

2405. MAR00253
   ATP [cytosol] + H2O [cytosol] + stearate [cytosol] -> ADP [cytosol] + H+ [cytosol] + Pi [cytosol] + stearate [extracellular]
   Genes: ABCA1
   Evidence: PMID 16858612
   MetaNetX MNXR105489

2406. MAR00248
   stearate [extracellular] -> stearate [cytosol]
   Genes: SLC27A6 or FABP3 or SLC27A1 or CD36 or SLC27A3 or FABP2 or FABP1 or FABP7 or FABP5 or SLC27A4 or FABP6 or FABP4 or FABP12 or FABP9
   Evidence: PMID 12883891, 12856180, 11023036, 1554704, 18021224, 4553030, 793184, 8725559, 8781017, 12739169
   MetaNetX MNXR104604 Closed in the default model.

2407. MAR08941, EC 6.2.1.-
   Na+ [extracellular] + stearate [extracellular] -> Na+ [cytosol] + stearate [cytosol]
   Genes: SLC27A6 or SLC27A1 or SLC27A3 or SLC27A4
   MetaNetX MNXR99454 Closed in the default model.

2408. Uptake of Octadecanoate (N-C18:0) (MAR08983)
   ATP [cytosol] + CoA [cytosol] + stearate [extracellular] -> AMP [cytosol] + PPi [cytosol] + stearoyl-CoA [cytosol]
   Evidence: PMID 10518211, 20086080, 12856180, 26635907
   MetaNetX MNXR102141 Closed in the default model.

2409. Fatty Acid Intracellular Transport (MAR01719), EC 2.4.99.7
   stearoyl-CoA [cytosol] <-> stearoyl-CoA [peroxisome]
   MetaNetX MNXR104598

2410. Transport of Stearoyl Coenzyme A from Cytosol to Peroxisomes (MAR06812)
   ATP [cytosol] + H2O [cytosol] + stearoyl-CoA [cytosol] -> ADP [cytosol] + H+ [cytosol] + Pi [cytosol] + stearoyl-CoA [peroxisome]
   Genes: ABCD1
   MetaNetX MNXR104597

2411. MAR09793
   stearidonic acid [lysosome] -> stearidonic acid [cytosol]
   Genes: SLC27A5 Closed in the default model.

2412. MAR00355
   ATP [cytosol] + H2O [cytosol] + stearidonic acid [cytosol] -> ADP [cytosol] + H+ [cytosol] + Pi [cytosol] + stearidonic acid [extracellular]
   Genes: ABCA1 Closed in the default model.

2413. MAR00352
   stearidonic acid [extracellular] -> stearidonic acid [cytosol]
   Genes: SLC27A6 or FABP3 or SLC27A1 or CD36 or SLC27A3 or FABP2 or FABP1 or FABP7 or FABP5 or SLC27A4 or FABP6 or FABP4 or FABP12 or FABP9

2414. MAR09794
   tricosanoic acid [lysosome] -> tricosanoic acid [cytosol] Closed in the default model.

2415. MAR00329
   ATP [cytosol] + H2O [cytosol] + tricosanoic acid [cytosol] -> ADP [cytosol] + H+ [cytosol] + Pi [cytosol] + tricosanoic acid [extracellular]
   Genes: ABCA1

2416. MAR00326
   tricosanoic acid [extracellular] -> tricosanoic acid [cytosol]
   Genes: SLC27A6 or FABP3 or SLC27A1 or CD36 or SLC27A3 or FABP2 or FABP1 or FABP7 or FABP5 or SLC27A4 or FABP6 or FABP4 or FABP12 or FABP9 Closed in the default model.

2417. MAR09795
   tridecylic acid [lysosome] -> tridecylic acid [cytosol] Closed in the default model.

2418. MAR00194
   ATP [cytosol] + H2O [cytosol] + tridecylic acid [cytosol] -> ADP [cytosol] + H+ [cytosol] + Pi [cytosol] + tridecylic acid [extracellular]
   Genes: ABCA1

2419. MAR00191
   tridecylic acid [extracellular] -> tridecylic acid [cytosol]
   Genes: SLC27A6 or FABP3 or SLC27A1 or CD36 or SLC27A3 or FABP2 or FABP1 or FABP7 or FABP5 or SLC27A4 or FABP6 or FABP4 or FABP12 or FABP9 Closed in the default model.

2420. MAR09796
   ximenic acid [lysosome] -> ximenic acid [cytosol] Closed in the default model.

2421. MAR00347
   ATP [cytosol] + H2O [cytosol] + ximenic acid [cytosol] -> ADP [cytosol] + H+ [cytosol] + Pi [cytosol] + ximenic acid [extracellular]
   Genes: ABCA1 Closed in the default model.

2422. MAR00344
   ximenic acid [extracellular] -> ximenic acid [cytosol]
   Genes: SLC27A6 or FABP3 or SLC27A1 or CD36 or SLC27A3 or FABP2 or FABP1 or FABP7 or FABP5 or SLC27A4 or FABP6 or FABP4 or FABP12 or FABP9

2423. MAR00731
   ceramide pool [cytosol] -> ceramide pool [Golgi apparatus]
   Genes: CERT1

2424. MAR00732
   CoA [cytosol] -> CoA [Golgi apparatus]
   MetaNetX MNXR96815 Closed in the default model.

2425. MAR00918
   UDP-galactose [cytosol] + UMP [Golgi apparatus] <-> UDP-galactose [Golgi apparatus] + UMP [cytosol]
   Genes: SLC35A3 or SLC35D2 or SLC35B4 or SLC35D2-HSD17B3
   MetaNetX MNXR105067

2426. MAR07715
   UMP [cytosol] <-> UMP [lysosome]
   Rhea 27929, 27926

2427. MAR07204
   UDP-glucuronate [cytosol] + UMP [Golgi apparatus] <-> UDP-glucuronate [Golgi apparatus] + UMP [cytosol]
   MetaNetX MNXR105065

2428. MAR07433
   UDP-N-acetyl-D-galactosamine [cytosol] + UMP [Golgi apparatus] <-> UDP-N-acetyl-D-galactosamine [Golgi apparatus] + UMP [cytosol]
   Genes: SLC35A2
   MetaNetX MNXR105081

2429. MAR07434
   UDP-N-acetylglucosamine [cytosol] + UMP [Golgi apparatus] <-> UDP-N-acetylglucosamine [Golgi apparatus] + UMP [cytosol]
   Genes: SLC35D2 or SLC35D2-HSD17B3
   MetaNetX MNXR105086

2430. MAR04879
   UDP-glucose [cytosol] + UMP [endoplasmic reticulum] <-> UDP-glucose [endoplasmic reticulum] + UMP [cytosol]
   Evidence: PMID 9759482
   MetaNetX MNXR105067

2431. MAR04880
   UDP-glucuronate [cytosol] + UMP [endoplasmic reticulum] <-> UDP-glucuronate [endoplasmic reticulum] + UMP [cytosol]
   Genes: SLC35D1
   Evidence: PMID 9759482
   MetaNetX MNXR105065

2432. MAR08859
   UMP [cytosol] -> UMP [endoplasmic reticulum]
   Rhea 27929, 27926; MetaNetX MNXR105127 Closed in the default model.

2433. MAR04881
   UDP-N-acetylglucosamine [cytosol] + UMP [endoplasmic reticulum] -> UDP-N-acetylglucosamine [endoplasmic reticulum] + UMP [cytosol]
   Genes: SLC35D2 or SLC35D2-HSD17B3
   Evidence: PMID 12759756, 17466261, 9759482
   MetaNetX MNXR105086

2434. MAR06385
   UDP-galactose [cytosol] + UMP [endoplasmic reticulum] -> UDP-galactose [endoplasmic reticulum] + UMP [cytosol]
   Genes: SLC35A2
   Evidence: PMID 12759756
   MetaNetX MNXR105062

2435. MAR04892
   H2O [cytosol] <-> H2O [Golgi apparatus]
   Rhea 29670, 29667; MetaNetX MNXR98641

2436. MAR04955
   disialyl-T antigen [Golgi apparatus] -> disialyl-T antigen [cytosol] Closed in the default model.

2437. MAR07173
   disialyl-T antigen [cytosol] -> disialyl-T antigen [extracellular] Closed in the default model.

2438. MAR07201
   Xyl-L-Ser-[protein] [endoplasmic reticulum] -> Xyl-L-Ser-[protein] [Golgi apparatus]
   MetaNetX MNXR105244

2439. MAR07431
   [protein]-L-serine [cytosol] -> [protein]-L-serine [Golgi apparatus] Closed in the default model.

2440. MAR07437
   sialyl-Tn antigen [Golgi apparatus] -> sialyl-Tn antigen [cytosol] Closed in the default model.

2441. MAR07184
   sialyl-Tn antigen [cytosol] -> sialyl-Tn antigen [extracellular] Closed in the default model.

2442. MAR07693
   CMP [Golgi apparatus] + CMP-N-acetylneuraminate [cytosol] <-> CMP [cytosol] + CMP-N-acetylneuraminate [Golgi apparatus]
   Genes: SLC35A1
   MetaNetX MNXR96801

2443. MAR07740
   PAPS [cytosol] <-> PAPS [Golgi apparatus]
   Genes: SLC35B2
   MetaNetX MNXR102380

2444. MAR07743
   GDP [cytosol] + H+ [cytosol] <-> GDP [Golgi apparatus] + H+ [Golgi apparatus]
   Genes: KPNA6 or XPO7 or XPO6

2445. MAR07793
   H+ [cytosol] -> H+ [Golgi apparatus]
   Rhea 34982, 34979; MetaNetX MNXR100765 Closed in the default model.

2446. MAR08084
   cGMP [cytosol] -> cGMP [Golgi apparatus] Closed in the default model.

2447. MAR08086
   cAMP [cytosol] -> cAMP [Golgi apparatus] Closed in the default model.

2448. MAR08153
   gal-glcnac-gal-globoside [cytosol] -> gal-glcnac-gal-globoside [Golgi apparatus]
   MetaNetX MNXR99935 Closed in the default model.

2449. MAR08157
   sialyl(1,3)-sialyl(2,6)-galactosylgloboside [cytosol] -> sialyl(1,3)-sialyl(2,6)-galactosylgloboside [Golgi apparatus]
   MetaNetX MNXR95280 Closed in the default model.

2450. MAR08160
   sialyl(2,3)-sialyl(2,6)-galactosylgloboside [cytosol] -> sialyl(2,3)-sialyl(2,6)-galactosylgloboside [Golgi apparatus]
   MetaNetX MNXR95282 Closed in the default model.

2451. MAR08163
   disialylgalactosylgloboside [cytosol] <-> disialylgalactosylgloboside [Golgi apparatus]
   MetaNetX MNXR95286

2452. MAR08195
   beta-GalNAc-globoside [cytosol] -> beta-GalNAc-globoside [Golgi apparatus]
   MetaNetX MNXR95254 Closed in the default model.

2453. MAR08199
   alpha-GalNAc-globoside [cytosol] <-> alpha-GalNAc-globoside [Golgi apparatus]
   MetaNetX MNXR95231

2454. MAR08205
   D-galactosyl-N-acylsphingosine [cytosol] <-> D-galactosyl-N-acylsphingosine [Golgi apparatus]
   MetaNetX MNXR100014

2455. MAR08207
   sulfatide galactocerebroside [cytosol] <-> sulfatide galactocerebroside [Golgi apparatus]
   MetaNetX MNXR104359

2456. MAR08213
   digalactosylceramidesulfate [cytosol] -> digalactosylceramidesulfate [Golgi apparatus]
   MetaNetX MNXR97466 Closed in the default model.

2457. MAR08215
   digalactosylceramide [cytosol] -> digalactosylceramide [Golgi apparatus]
   MetaNetX MNXR97482 Closed in the default model.

2458. MAR08222
   fucosyl-galactosylgloboside [cytosol] -> fucosyl-galactosylgloboside [Golgi apparatus]
   MetaNetX MNXR99705 Closed in the default model.

2459. MAR08230
   9-O-acetylated-GD3 [cytosol] -> 9-O-acetylated-GD3 [Golgi apparatus]
   MetaNetX MNXR102104 Closed in the default model.

2460. MAR08232
   9-O-acetylated-GT3 [cytosol] -> 9-O-acetylated-GT3 [Golgi apparatus]
   MetaNetX MNXR102106 Closed in the default model.

2461. MAR08241
   SM pool [cytosol] <-> SM pool [Golgi apparatus]
   MetaNetX MNXR104488

2462. Vesicle Transport of Sphingomyelin from Golgi to Extracellular (MAR12084)
   SM pool [Golgi apparatus] -> SM pool [extracellular] Closed in the default model.

2463. Endocytosis of Sphingomyelin (MAR12085)
   ATP [lysosome] + H2O [lysosome] + SM pool [extracellular] -> ADP [lysosome] + H+ [lysosome] + Pi [lysosome] + SM pool [lysosome] Closed in the default model.

2464. MAR08252
   galgalgalthcrm heparan sulfate [cytosol] -> galgalgalthcrm heparan sulfate [Golgi apparatus]
   MetaNetX MNXR99974 Closed in the default model.

2465. MAR08265
   fucacgalfucgalacglcgalgluside heparan sulfate [cytosol] <-> fucacgalfucgalacglcgalgluside heparan sulfate [Golgi apparatus]
   MetaNetX MNXR99685

2466. MAR08269
   fucgalfucgalacglcgalgluside heparan sulfate [cytosol] <-> fucgalfucgalacglcgalgluside heparan sulfate [Golgi apparatus]
   MetaNetX MNXR99700

2467. MAR08272
   glycolipid [cytosol] <-> glycolipid [Golgi apparatus]
   MetaNetX MNXR99680

2468. MAR08282
   galfuc12gal14acglcgalgluside heparan sulfate [cytosol] -> galfuc12gal14acglcgalgluside heparan sulfate [Golgi apparatus]
   MetaNetX MNXR99968 Closed in the default model.

2469. MAR08289
   type III A glycolipid [cytosol] -> type III A glycolipid [Golgi apparatus]
   MetaNetX MNXR95237 Closed in the default model.

2470. MAR08296
   type IIIAb [cytosol] -> type IIIAb [Golgi apparatus]
   MetaNetX MNXR95239 Closed in the default model.

2471. MAR08299
   galfucgalacglcgal14acglcgalgluside heparan sulfate [cytosol] -> galfucgalacglcgal14acglcgalgluside heparan sulfate [Golgi apparatus]
   MetaNetX MNXR99970 Closed in the default model.

2472. Blood Group Intracellular Transport (MAR01340), EC 3.2.1.23
   galfucgalacglcgal14acglcgalgluside heparan sulfate [Golgi apparatus] -> G00083 [cytosol]
   MetaNetX MNXR99968 Closed in the default model.

2473. MAR09646
   G00083 [cytosol] -> G00083 [extracellular] Closed in the default model.

2474. MAR08303
   galgalfucfucgalacglcgalacglcgal14acglcgalgluside heparan sulfate [cytosol] -> galgalfucfucgalacglcgalacglcgal14acglcgalgluside heparan sulfate [Golgi apparatus]
   MetaNetX MNXR99972 Closed in the default model.

2475. MAR08310
   fucfucfucgalacglc13galacglcgal14acglcgalgluside heparan sulfate [cytosol] <-> fucfucfucgalacglc13galacglcgal14acglcgalgluside heparan sulfate [Golgi apparatus]
   MetaNetX MNXR99694

2476. MAR08312
   fucfuc132galacglcgal14acglcgalgluside heparan sulfate [cytosol] -> fucfuc132galacglcgal14acglcgalgluside heparan sulfate [Golgi apparatus]
   MetaNetX MNXR99692 Closed in the default model.

2477. MAR08314
   fucfucfucgalacglcgal14acglcgalgluside heparan sulfate [cytosol] -> fucfucfucgalacglcgal14acglcgalgluside heparan sulfate [Golgi apparatus]
   MetaNetX MNXR99696 Closed in the default model.

2478. MAR08320
   IV3Neu5Ac,III4Fuc-Lc4Cer [cytosol] <-> IV3Neu5Ac,III4Fuc-Lc4Cer [Golgi apparatus]
   MetaNetX MNXR99686

2479. MAR08323
   lacto-N-fucopentaosyl-III-ceramide [cytosol] -> lacto-N-fucopentaosyl-III-ceramide [Golgi apparatus]
   MetaNetX MNXR99698 Closed in the default model.

2480. MAR08328
   3,8-LD1 [cytosol] -> 3,8-LD1 [Golgi apparatus]
   MetaNetX MNXR95284 Closed in the default model.

2481. MAR08335
   III3Fuc-nLc6Cer [cytosol] -> III3Fuc-nLc6Cer [Golgi apparatus]
   MetaNetX MNXR99676 Closed in the default model.

2482. MAR08338
   VI3NeuAc-nLc6Cer [cytosol] -> VI3NeuAc-nLc6Cer [Golgi apparatus]
   MetaNetX MNXR95293 Closed in the default model.

2483. MAR08793
   PAP [Golgi apparatus] -> PAP [cytosol]
   MetaNetX MNXR102382

2484. MAR08834
   Pi [Golgi apparatus] -> Pi [cytosol]
   MetaNetX MNXR102871

2485. MAR08874
   IV3NeuAc,III3Fuc-nLc4Cer [cytosol] -> IV3NeuAc,III3Fuc-nLc4Cer [Golgi apparatus]
   MetaNetX MNXR99684 Closed in the default model.

2486. MAR08880
   GD1beta [cytosol] -> GD1beta [Golgi apparatus]
   MetaNetX MNXR100081 Closed in the default model.

2487. MAR08882
   GD1c [cytosol] <-> GD1c [Golgi apparatus]
   MetaNetX MNXR100084

2488. MAR08895
   GP1calpha [cytosol] <-> GP1calpha [Golgi apparatus]
   MetaNetX MNXR100394

2489. MAR08897
   GP1c [cytosol] -> GP1c [Golgi apparatus]
   MetaNetX MNXR100396 Closed in the default model.

2490. MAR08900
   GQ1balpha [cytosol] <-> GQ1balpha [Golgi apparatus]
   MetaNetX MNXR100424

2491. MAR08902
   GQ1b [cytosol] -> GQ1b [Golgi apparatus]
   MetaNetX MNXR100426 Closed in the default model.

2492. MAR08904
   GT1a [cytosol] -> GT1a [Golgi apparatus]
   MetaNetX MNXR100439 Closed in the default model.

2493. MAR08920
   mannose [Golgi apparatus] -> mannose [cytosol]
   MetaNetX MNXR101402

2494. MAR09665
   AMP [Golgi apparatus] -> AMP [cytosol] Closed in the default model.

2495. MAR09666
   phosphatidate-LD-PC pool [Golgi apparatus] -> phosphatidate-LD-PC pool [cytosol] Closed in the default model.

2496. phosphatidate-LD-PC pool transport(Cytosol to Mitochondria) (MAR10052)
   phosphatidate-LD-PC pool [cytosol] -> phosphatidate-LD-PC pool [mitochondria] Closed in the default model.

2497. MAR09667
   n5m2masn [Golgi apparatus] <-> n5m2masn [cytosol]

2498. MAR09648
   n5m2masn [cytosol] <-> n5m2masn [extracellular]

2499. MAR09668
   glcnac-alpha-1,4-core 2 [Golgi apparatus] -> glcnac-alpha-1,4-core 2 [cytosol] Closed in the default model.

2500. MAR09655
   glcnac-alpha-1,4-core 2 [cytosol] -> glcnac-alpha-1,4-core 2 [extracellular] Closed in the default model.

2501. MAR09669
   core 5 [Golgi apparatus] -> core 5 [cytosol] Closed in the default model.

2502. MAR09660
   core 5 [cytosol] -> core 5 [extracellular] Closed in the default model.

2503. MAR09670
   core 7 [Golgi apparatus] -> core 7 [cytosol] Closed in the default model.

2504. MAR09661
   core 7 [cytosol] -> core 7 [extracellular] Closed in the default model.

2505. MAR09671
   core 8 [Golgi apparatus] -> core 8 [cytosol] Closed in the default model.

2506. MAR09662
   core 8 [cytosol] -> core 8 [extracellular] Closed in the default model.

2507. MAR07182
   G00032 [Golgi apparatus] -> G00032 [extracellular]

2508. MAR07330
   G00022 [Golgi apparatus] -> G00022 [extracellular]

2509. MAR07307
   (alpha-D-mannosyl)8-beta-D-mannosyl-diacetylchitobiosyl-L-asparagine (protein) [endoplasmic reticulum] -> (alpha-D-mannosyl)8-beta-D-mannosyl-diacetylchitobiosyl-L-asparagine (protein) [Golgi apparatus]
   MetaNetX MNXR101324 Closed in the default model.

2510. MAR01809
   5beta-cholestan-3alpha,7alpha,12alpha-triol [cytosol] <-> 5beta-cholestan-3alpha,7alpha,12alpha-triol [endoplasmic reticulum]
   MetaNetX MNXR105242

2511. MAR00730
   ceramide pool [cytosol] <-> ceramide pool [endoplasmic reticulum]
   Genes: VAPA or CERT1 or VAPB or CSNK1G2 or PPM1L or PRKD1
   Evidence: PMID 10856719
   MetaNetX MNXR96644

2512. MAR00768
   glucosylceramide pool [cytosol] -> glucosylceramide pool [endoplasmic reticulum]
   Genes: CERT1
   Evidence: PMID 10856719

2513. MAR00771
   SM pool [cytosol] -> SM pool [endoplasmic reticulum]
   MetaNetX MNXR104488 Closed in the default model.

2514. MAR00966
   5(S)-HETE [cytosol] -> 5(S)-HETE [endoplasmic reticulum] Closed in the default model.

2515. MAR01143
   5-oxo-6-trans-LTB4 [cytosol] <-> 5-oxo-6-trans-LTB4 [endoplasmic reticulum]

2516. MAR01189
   5-oxo-(6E)-12-epi-LTB4 [cytosol] <-> 5-oxo-(6E)-12-epi-LTB4 [endoplasmic reticulum]

2517. MAR01240
   10,11-dihydro-20-trihydroxy-LTB4 [endoplasmic reticulum] -> 10,11-dihydro-20-trihydroxy-LTB4 [cytosol]

2518. MAR01252
   20-CoA-20-oxo-LTB4 [cytosol] -> 20-CoA-20-oxo-LTB4 [endoplasmic reticulum] Closed in the default model.

2519. MAR01269
   10,11-dihydro-LTB4-CoA [cytosol] -> 10,11-dihydro-LTB4-CoA [endoplasmic reticulum]

2520. MAR01392, EC 1.14.99.1
   2 H+ [cytosol] + prostaglandin G1 [cytosol] <-> H2O [endoplasmic reticulum] + prostaglandin H1 [cytosol]
   Genes: PTGS2 or PTGS1

2521. MAR01937
   pregnenolone [cytosol] <-> pregnenolone [endoplasmic reticulum]

2522. MAR01998
   cortisol [cytosol] <-> cortisol [endoplasmic reticulum]

2523. MAR02039
   estrone [cytosol] <-> estrone [endoplasmic reticulum]

2524. MAR02066
   estrone-2,3-quinone [cytosol] <-> estrone-2,3-quinone [endoplasmic reticulum]

2525. MAR02081
   estrone-3,4-quinone [cytosol] <-> estrone-3,4-quinone [endoplasmic reticulum]

2526. MAR02092
   17beta-estradiol-3,4-quinone [cytosol] <-> 17beta-estradiol-3,4-quinone [endoplasmic reticulum]

2527. MAR02103
   17beta-estradiol-2,3-quinone [cytosol] <-> 17beta-estradiol-2,3-quinone [endoplasmic reticulum]

2528. MAR02554
   leukotriene B5 [cytosol] <-> leukotriene B5 [endoplasmic reticulum]

2529. MAR03953
   6-phospho-D-gluconate [cytosol] -> 6-phospho-D-gluconate [endoplasmic reticulum] Closed in the default model.

2530. MAR04846
   AMP [cytosol] + ATP [endoplasmic reticulum] -> AMP [endoplasmic reticulum] + ATP [cytosol]
   Evidence: PMID 14598172, 18406340, 9759482
   MetaNetX MNXR96124 Closed in the default model.

2531. MAR04856
   glucose-6-phosphate [cytosol] <-> glucose-6-phosphate [endoplasmic reticulum]
   Genes: GPI or SLC37A4
   Evidence: PMID 11879177, 12062448
   KEGG R02739; MetaNetX MNXR99911, MNXR99915

2532. MAR04876
   ribose-5-phosphate [cytosol] <-> ribose-5-phosphate [endoplasmic reticulum]
   MetaNetX MNXR103411

2533. MAR04877
   ribulose-5-phosphate [cytosol] <-> ribulose-5-phosphate [endoplasmic reticulum]
   Evidence: PMID 16756494
   MetaNetX MNXR105400

2534. MAR04878
   UDP-glucose [cytosol] -> UDP-glucose [endoplasmic reticulum]
   Evidence: PMID 7050120
   MetaNetX MNXR105071 Closed in the default model.

2535. MAR04883
   H2O [cytosol] -> H2O [endoplasmic reticulum]
   Evidence: PMID 3888072, 4684694
   Rhea 29670, 29667; MetaNetX MNXR98641 Closed in the default model.

2536. MAR04894
   O2 [cytosol] <-> O2 [endoplasmic reticulum]
   MetaNetX MNXR102090

2537. MAR04906
   ADP [endoplasmic reticulum] + ATP [cytosol] -> ADP [cytosol] + ATP [endoplasmic reticulum]
   Genes: NME1-NME2 or NME3 or NME4 or NME5 or NME7 or AK9 or NME6 or NME1 or NME2
   Evidence: PMID 1459, 18406340, 8132483, 14598172
   KEGG R00124; MetaNetX MNXR96123

2538. MAR04913
   CoA [cytosol] <-> CoA [endoplasmic reticulum]
   Evidence: PMID 14598172
   MetaNetX MNXR96815

2539. MAR04917
   CO2 [cytosol] <-> CO2 [endoplasmic reticulum]
   Evidence: PMID 3888072, 911815
   MetaNetX MNXR96810

2540. MAR04941
   CMP [cytosol] <-> CMP [endoplasmic reticulum]
   Evidence: PMID 7325681

2541. MAR05012
   N-acetyl-D-mannosamine [endoplasmic reticulum] -> N-acetyl-D-mannosamine [extracellular]
   MetaNetX MNXR95277

2542. MAR05205
   apoA1 [cytosol] -> apoA1 [endoplasmic reticulum]
   Evidence: PMID 12006608
   MetaNetX MNXR105391 Closed in the default model.

2543. MAR05245
   VLDL [endoplasmic reticulum] -> VLDL [extracellular] Closed in the default model.

2544. MAR00006, EC 3.1.1.34, 3.1.1.23
   VLDL -> 10385 TAG-VLDL pool + VLDL remnant  (extracellular)
   Genes: MGLL or ABHD12 or SDC1 or HSPG2 or ABHD6 or LPL or GPIHBP1 Closed in the default model.

2545. MAR00007, EC 3.1.1.34
   H2O + TAG-VLDL pool -> 1,2-diacylglycerol-VLDL pool + fatty acid-VLDL pool  (extracellular)
   Genes: LPL
   KEGG R02250 Closed in the default model.

2546. MAR00008, EC 3.1.1.34
   1,2-diacylglycerol-VLDL pool + H2O -> 1-acylglycerol-VLDL pool + fatty acid-VLDL pool  (extracellular)
   Genes: LPL
   KEGG R02687 Closed in the default model.

2547. MAR00009
   1-acylglycerol-VLDL pool [extracellular] -> 1-acylglycerol-VLDL pool [cytosol] Closed in the default model.

2548. Triacylglycerol Transport (MAR01728), EC 3.1.6.2
   TAG-VLDL pool [extracellular] -> TAG-VLDL pool [cytosol]
   MetaNetX MNXR104712 Closed in the default model.

2549. Export of Triglyceride (MAR07441)
   TAG-VLDL pool [cytosol] -> TAG-VLDL pool [extracellular] Closed in the default model.

2550. TAG-VLDL pool transport (Cytosol to Endoplasmic reticulum) (MAR10041)
   TAG-VLDL pool [cytosol] -> TAG-VLDL pool [endoplasmic reticulum] Closed in the default model.

2551. MAR05241
   VLDL remnant [extracellular] -> VLDL remnant [lysosome]
   Genes: LDLR

2552. MAR05342
   H+ [cytosol] + Pi [cytosol] -> H+ [endoplasmic reticulum] + Pi [endoplasmic reticulum]
   Genes: SLC17A7 or SLC17A3
   Evidence: PMID 8691743
   Rhea 29942, 29939; MetaNetX MNXR102871 Closed in the default model.

2553. MAR05347
   PPi [cytosol] -> PPi [endoplasmic reticulum]
   Evidence: PMID 3031070, 6253473
   MetaNetX MNXR103112 Closed in the default model.

2554. MAR05354
   CDP-choline [cytosol] -> CDP-choline [endoplasmic reticulum]
   MetaNetX MNXR105436 Closed in the default model.

2555. MAR06386
   glucose-6-phosphate [cytosol] + Pi [endoplasmic reticulum] -> glucose-6-phosphate [endoplasmic reticulum] + Pi [cytosol]
   Genes: SLC37A4
   Evidence: PMID 12811562
   MetaNetX MNXR99914

2556. MAR06387
   Na+ [cytosol] + Pi [cytosol] -> Na+ [endoplasmic reticulum] + Pi [endoplasmic reticulum]
   Evidence: PMID 17466261
   MetaNetX MNXR102849 Closed in the default model.

2557. MAR06388
   Pi [endoplasmic reticulum] + PPi [cytosol] <-> Pi [cytosol] + PPi [endoplasmic reticulum]
   Evidence: PMID 8691743
   MetaNetX MNXR106329

2558. MAR06425
   alpha-tocotrienol [cytosol] -> alpha-tocotrienol [endoplasmic reticulum] Closed in the default model.

2559. MAR06430
   13-carboxy-alpha-tocotrienol [endoplasmic reticulum] -> 13-carboxy-alpha-tocotrienol [cytosol] Closed in the default model.

2560. MAR06431
   13-carboxy-alpha-tocotrienol [cytosol] -> 13-carboxy-alpha-tocotrienol [mitochondria]

2561. MAR06445
   13-carboxy-gamma-tocotrienol [endoplasmic reticulum] -> 13-carboxy-gamma-tocotrienol [cytosol] Closed in the default model.

2562. MAR06446
   13-carboxy-gamma-tocotrienol [cytosol] -> 13-carboxy-gamma-tocotrienol [mitochondria] Closed in the default model.

2563. MAR06463
   gamma-tocopherol [cytosol] -> gamma-tocopherol [endoplasmic reticulum] Closed in the default model.

2564. MAR06468
   13-carboxy-gamma-tocopherol [cytosol] -> 13-carboxy-gamma-tocopherol [endoplasmic reticulum] Closed in the default model.

2565. MAR06475
   alpha-tocopherol [cytosol] -> alpha-tocopherol [endoplasmic reticulum] Closed in the default model.

2566. MAR06480
   13-carboxy-alpha-tocopherol [endoplasmic reticulum] -> 13-carboxy-alpha-tocopherol [cytosol] Closed in the default model.

2567. MAR06481
   13-carboxy-alpha-tocopherol [cytosol] -> 13-carboxy-alpha-tocopherol [mitochondria]

2568. MAR07257
   dolichyl-phosphate [endoplasmic reticulum] -> dolichyl-phosphate [cytosol]
   MetaNetX MNXR97746

2569. MAR07262
   dolichol [cytosol] <-> dolichol [endoplasmic reticulum]
   MetaNetX MNXR97703

2570. MAR07272
   dolichyl-phosphate-D-mannose [cytosol] -> dolichyl-phosphate-D-mannose [endoplasmic reticulum]
   MetaNetX MNXR97709

2571. MAR07273
   G00006 [cytosol] -> G00006 [endoplasmic reticulum]

2572. MAR07766
   SAM [cytosol] -> SAM [endoplasmic reticulum]
   MetaNetX MNXR95809 Closed in the default model.

2573. MAR07768
   SAH [cytosol] -> SAH [endoplasmic reticulum]
   MetaNetX MNXR95626 Closed in the default model.

2574. MAR07772
   NAD+ [endoplasmic reticulum] -> NAD+ [cytosol]
   MetaNetX MNXR101900 Closed in the default model.

2575. MAR07776
   NADH [cytosol] -> NADH [endoplasmic reticulum]
   MetaNetX MNXR101881 Closed in the default model.

2576. MAR07778
   NADP+ [endoplasmic reticulum] -> NADP+ [cytosol]
   MetaNetX MNXR101896

2577. MAR07780
   NADPH [cytosol] -> NADPH [endoplasmic reticulum]
   MetaNetX MNXR101894

2578. MAR07789
   FADH2 [cytosol] -> FADH2 [endoplasmic reticulum]
   MetaNetX MNXR99212

2579. MAR07791
   FAD [endoplasmic reticulum] -> FAD [cytosol]
   MetaNetX MNXR99217

2580. MAR07929
   11-deoxycortisol [cytosol] <-> 11-deoxycortisol [endoplasmic reticulum]
   MetaNetX MNXR94673

2581. MAR07933
   11-deoxycorticosterone [cytosol] <-> 11-deoxycorticosterone [endoplasmic reticulum]
   MetaNetX MNXR94674

2582. MAR07947
   pregnenolone sulfate [cytosol] -> pregnenolone sulfate [endoplasmic reticulum] Closed in the default model.

2583. MAR07953
   dehydroepiandrosterone [cytosol] <-> dehydroepiandrosterone [endoplasmic reticulum]
   MetaNetX MNXR97404

2584. MAR07956
   testosterone [cytosol] <-> testosterone [endoplasmic reticulum]
   MetaNetX MNXR104959

2585. MAR07960
   6beta-hydroxytestosterone [cytosol] -> 6beta-hydroxytestosterone [endoplasmic reticulum]
   MetaNetX MNXR95098 Closed in the default model.

2586. MAR07963
   estrone-glucuronide [cytosol] -> estrone-glucuronide [endoplasmic reticulum]
   MetaNetX MNXR97962 Closed in the default model.

2587. MAR07966
   androsterone-glucuronide [cytosol] <-> androsterone-glucuronide [endoplasmic reticulum]
   MetaNetX MNXR95837

2588. MAR07969
   estradiol-17beta [cytosol] -> estradiol-17beta [endoplasmic reticulum]
   MetaNetX MNXR97957 Closed in the default model.

2589. MAR07981
   etiocholan-3alpha-ol-17-one 3-glucuronide [cytosol] <-> etiocholan-3alpha-ol-17-one 3-glucuronide [endoplasmic reticulum]
   MetaNetX MNXR95624

2590. MAR07983
   estriol [cytosol] <-> estriol [endoplasmic reticulum]
   MetaNetX MNXR97960

2591. MAR07985
   16-glucuronide-estriol [cytosol] <-> 16-glucuronide-estriol [endoplasmic reticulum]
   MetaNetX MNXR97959

2592. MAR07988
   5-alpha-dihydrotestosterone [cytosol] -> 5-alpha-dihydrotestosterone [endoplasmic reticulum]
   MetaNetX MNXR95060 Closed in the default model.

2593. MAR07989
   5alpha-dihydrotestosterone-glucuronide [cytosol] <-> 5alpha-dihydrotestosterone-glucuronide [endoplasmic reticulum]
   MetaNetX MNXR95057

2594. MAR08030
   N6,N6,N6-trimethyl-L-lysine [endoplasmic reticulum] -> N6,N6,N6-trimethyl-L-lysine [cytosol]
   MetaNetX MNXR104900

2595. Transport of N6, N6, N6-Trimethyl-L-Lysine, Diffusion (MAR10405)
   N6,N6,N6-trimethyl-L-lysine [cytosol] <-> N6,N6,N6-trimethyl-L-lysine [extracellular]

2596. MAR08058
   ebastine [cytosol] -> ebastine [endoplasmic reticulum]
   MetaNetX MNXR96687 Closed in the default model.

2597. MAR08060
   hydroxylated-ebastine [cytosol] -> hydroxylated-ebastine [endoplasmic reticulum]
   MetaNetX MNXR97870 Closed in the default model.

2598. MAR08234
   sphingosine-1-phosphate [cytosol] <-> sphingosine-1-phosphate [endoplasmic reticulum]
   MetaNetX MNXR104490

2599. MAR08236
   sphingosine [cytosol] <-> sphingosine [endoplasmic reticulum]
   MetaNetX MNXR104484

2600. MAR08239
   sphinganine-1-phosphate [cytosol] <-> sphinganine-1-phosphate [endoplasmic reticulum]
   MetaNetX MNXR104482

2601. MAR08347
   L-gulono-1,4-lactone [cytosol] -> L-gulono-1,4-lactone [endoplasmic reticulum]
   MetaNetX MNXR100470 Closed in the default model.

2602. MAR08350
   D-glucurono-6,3-lactone [cytosol] <-> D-glucurono-6,3-lactone [endoplasmic reticulum]
   MetaNetX MNXR100149

2603. MAR08351
   L-gulonate [endoplasmic reticulum] -> L-gulonate [cytosol]
   MetaNetX MNXR100474

2604. MAR08358
   acetaldehyde [cytosol] <-> acetaldehyde [endoplasmic reticulum]
   MetaNetX MNXR95212

2605. MAR08382
   glucosaminyl-acylphosphatidylinositol [cytosol] -> glucosaminyl-acylphosphatidylinositol [endoplasmic reticulum]
   MetaNetX MNXR99926

2606. MAR08594
   androsterone [cytosol] <-> androsterone [endoplasmic reticulum]
   MetaNetX MNXR95838

2607. MAR08715
   retinoyl-glucuronide [endoplasmic reticulum] -> retinoyl-glucuronide [cytosol]
   MetaNetX MNXR104009

2608. MAR08714
   retinoyl-glucuronide [cytosol] -> retinoyl-glucuronide [extracellular]
   MetaNetX MNXR104009

2609. MAR08716
   13-cis-retinoate [cytosol] -> 13-cis-retinoate [endoplasmic reticulum]
   MetaNetX MNXR103427 Closed in the default model.

2610. MAR08719
   13-cis-retinoyl-glucuronide [endoplasmic reticulum] -> 13-cis-retinoyl-glucuronide [cytosol]
   MetaNetX MNXR104010 Closed in the default model.

2611. MAR08718
   13-cis-retinoyl-glucuronide [cytosol] -> 13-cis-retinoyl-glucuronide [extracellular]
   MetaNetX MNXR104010

2612. MAR08851
   testosterone glucuronide [cytosol] <-> testosterone glucuronide [endoplasmic reticulum]
   MetaNetX MNXR104956

2613. MAR08855
   thromboxane A2 [cytosol] -> thromboxane A2 [endoplasmic reticulum]
   MetaNetX MNXR104980 Closed in the default model.

2614. MAR08906
   4-hydroxy-17beta-estradiol [cytosol] -> 4-hydroxy-17beta-estradiol [endoplasmic reticulum]
   MetaNetX MNXR100610 Closed in the default model.

2615. MAR08919
   mannose [endoplasmic reticulum] -> mannose [cytosol]
   MetaNetX MNXR101402

2616. MAR09625
   1,2-diacylglycerol-LD-PE pool [endoplasmic reticulum] -> 1,2-diacylglycerol-LD-PE pool [cytosol]

2617. MAR09626
   sulfate [endoplasmic reticulum] -> sulfate [cytosol]
   Rhea 34986, 34983 Closed in the default model.

2618. MAR09627
   LacCer pool [endoplasmic reticulum] <-> LacCer pool [cytosol]

2619. MAR09640
   LacCer pool [cytosol] <-> LacCer pool [extracellular]

2620. MAR08202
   LacCer pool [cytosol] <-> LacCer pool [lysosome]
   MetaNetX MNXR99978

2621. MAR08145
   LacCer pool [cytosol] <-> LacCer pool [Golgi apparatus]
   MetaNetX MNXR99976

2622. MAR09628
   GSSG [endoplasmic reticulum] <-> GSSG [cytosol]

2623. Oxidized Glutathione Irreversible Active Transport (Rbc) (MAR11312)
   ATP [cytosol] + GSSG [cytosol] + H2O [cytosol] -> ADP [cytosol] + GSSG [extracellular] + H+ [cytosol] + Pi [cytosol]
   Evidence: PMID 21749716
   MetaNetX MNXR100444